A KEGG organism pathway
Organism: Thalassospira sp. A40-3 (Prokaryotes > Bacteria > Alphaproteobacteria > Thalassospira)
Projected from a reference pathway through KEGG orthologs, so not all of it need apply to this organism.
Only part of this genome's gene assignments is listed here.

Genes:
* petA (IT893_15595): ubiquinol-cytochrome c reductase iron-sulfur subunit [K00411; EC 7.1.1.8]
* IT893_05130: type III PLP-dependent enzyme [K01581; EC 4.1.1.17]
* IT893_08250: type III PLP-dependent enzyme [K01581; EC 4.1.1.17]

Name of this pathway: Efferocytosis - Thalassospira sp. A40-3
KEGG pathway thai04148
Class: Cellular Processes > Transport and catabolism
